Exchange/demand reaction in Escherichia coli str. K-12 substr. MG1655
Subsystem of eco_Lim_v7 (matthewmoore1/Limonene-Project), a genome-scale metabolic model of Escherichia coli str. K-12 substr. MG1655. It holds 2 reactions.
The model file names no subsystems; reactions are grouped by the subsystem or pathway that their identifiers have in BiGG, VMH, KEGG or MetaCyc, so a group may be only a fragment of its pathway.

Boundary reactions, cytoplasm, leaves the system: 5'-deoxyribose; S-Adenosyl-4-methylthio-2-oxobutanoate.